Histidine metabolism in Homo sapiens
Subsystem of ecModel_batch (SysBioChalmers/EnzymeConstrained_humanModels), a genome-scale metabolic model of Homo sapiens. It holds 97 reactions and 30 genes.

1. (No1) (HMR_4428No1)
   H+ [cytosol] + histidine [cytosol] + 0.00011201 prot_P20711 [extracellular] -> CO2 [cytosol] + histamine [cytosol]
   Genes: DDC

2. (No1) (HMR_4429No1)
   histamine [cytosol] + SAM [cytosol] + 5.008e-05 prot_P50135 [extracellular] -> H+ [cytosol] + N-methylhistamine [cytosol] + SAH [cytosol]
   Genes: HNMT

3. (No1) (HMR_4430No1)
   H2O [cytosol] + N-methylhistamine [cytosol] + O2 [cytosol] + 2.5253e-06 prot_O75106 [extracellular] -> H+ [cytosol] + H2O2 [cytosol] + methylimidazole-acetaldehyde [cytosol] + NH3 [cytosol]
   Genes: AOC2

4. (arm) (arm_HMR_4431)
   H2O + methylimidazole-acetaldehyde + NAD+ -> pmet_HMR_4431  (cytosol)
   Genes: ALDH3B1 or ALDH1A3

5. (No1) (HMR_4431No1)
   6.132e-06 prot_P43353 [extracellular] + pmet_HMR_4431 [cytosol] -> 2 H+ [cytosol] + methylimidazoleacetic acid [cytosol] + NADH [cytosol]
   Genes: ALDH3B1

6. (No2) (HMR_4431No2)
   6.132e-06 prot_P47895 [extracellular] + pmet_HMR_4431 [cytosol] -> 2 H+ [cytosol] + methylimidazoleacetic acid [cytosol] + NADH [cytosol]
   Genes: ALDH1A3

7. (No1) (HMR_8783No1)
   H2O [cytosol] + histamine [cytosol] + O2 [cytosol] + 2.5253e-06 prot_O75106 [extracellular] -> H+ [cytosol] + H2O2 [cytosol] + imidazole-4-acetaldehyde [cytosol] + NH3 [cytosol]
   Genes: AOC2

8. (arm) (arm_HMR_8784)
   H2O + imidazole-4-acetaldehyde + NAD+ -> pmet_HMR_8784  (cytosol)
   Genes: ALDH3A2 or ALDH1B1 or ALDH9A1 or ALDH7A1

9. (No1) (HMR_8784No1)
   7.9365e-05 prot_P51648 [extracellular] + pmet_HMR_8784 [cytosol] -> 2 H+ [cytosol] + imidazole-4-acetate [cytosol] + NADH [cytosol]
   Genes: ALDH3A2

10. (No2) (HMR_8784No2)
   7.9365e-05 prot_P30837 [extracellular] + pmet_HMR_8784 [cytosol] -> 2 H+ [cytosol] + imidazole-4-acetate [cytosol] + NADH [cytosol]
   Genes: ALDH1B1

11. (No3) (HMR_8784No3)
   7.9365e-05 prot_P49189 [extracellular] + pmet_HMR_8784 [cytosol] -> 2 H+ [cytosol] + imidazole-4-acetate [cytosol] + NADH [cytosol]
   Genes: ALDH9A1

12. (No4) (HMR_8784No4)
   7.9365e-05 prot_P49419 [extracellular] + pmet_HMR_8784 [cytosol] -> 2 H+ [cytosol] + imidazole-4-acetate [cytosol] + NADH [cytosol]
   Genes: ALDH7A1

13. (arm) (arm_HMR_8786)
   H2O + imidazole-4-acetaldehyde + NAD+ -> pmet_HMR_8786  (mitochondria)
   Genes: ALDH1B1 or ALDH7A1

14. (No1) (HMR_8786No1)
   7.9365e-05 prot_P30837 [extracellular] + pmet_HMR_8786 [mitochondria] -> 2 H+ [mitochondria] + imidazole-4-acetate [mitochondria] + NADH [mitochondria]
   Genes: ALDH1B1

15. (No2) (HMR_8786No2)
   7.9365e-05 prot_P49419 [extracellular] + pmet_HMR_8786 [mitochondria] -> 2 H+ [mitochondria] + imidazole-4-acetate [mitochondria] + NADH [mitochondria]
   Genes: ALDH7A1

16. (arm) (arm_HMR_5336)
   2 H+ + H2O + S-[2-carboxy-1-(1H-imidazol-4-yl)ethyl]glutathione -> pmet_HMR_5336  (cytosol)
   Genes: SIRT2 or SIRT6 or ACER3 or SIRT1 or SIRT5 or OARD1 or MACROD1 or NAAA or SIRT3 or NTAQ1 or NTAN1 or SIRT7

17. (No1) (HMR_5336No1)
   pmet_HMR_5336 [cytosol] + 1.6614e-07 prot_Q8IXJ6 [extracellular] -> glutamate [cytosol] + glycine [cytosol] + S-[2-carboxy-1-(1H-imidazol-4-yl)ethyl]-L-cysteine [cytosol]
   Genes: SIRT2

18. (reversible) (arm) (arm_HMR_5336_REV)
   glutamate + glycine + S-[2-carboxy-1-(1H-imidazol-4-yl)ethyl]-L-cysteine -> pmet_HMR_5336_REV  (cytosol)
   Genes: SIRT2 or SIRT6 or ACER3 or SIRT1 or SIRT5 or OARD1 or MACROD1 or NAAA or SIRT3 or NTAQ1 or NTAN1 or SIRT7

19. (reversible) (No1) (HMR_5336_REVNo1)
   1.6614e-07 prot_Q8IXJ6 [extracellular] + pmet_HMR_5336_REV [cytosol] -> 2 H+ [cytosol] + H2O [cytosol] + S-[2-carboxy-1-(1H-imidazol-4-yl)ethyl]glutathione [cytosol]
   Genes: SIRT2

20. (reversible) (arm) (arm_HMR_5337_REV)
   S-[2-carboxy-1-(1H-imidazol-4-yl)ethyl]glutathione -> pmet_HMR_5337_REV  (cytosol)
   Genes: COX10 or ARID4B or DHDDS or UBIAD1 or TYW2

21. (reversible) (No1) (HMR_5337_REVNo1)
   2.8935e-08 prot_Q12887 [extracellular] + pmet_HMR_5337_REV [cytosol] -> GSH [cytosol] + urocanate [cytosol]
   Genes: COX10

22. (arm) (arm_HMR_5337)
   GSH + urocanate -> pmet_HMR_5337  (cytosol)
   Genes: COX10 or ARID4B or DHDDS or UBIAD1 or TYW2

23. (No1) (HMR_5337No1)
   pmet_HMR_5337 [cytosol] + 2.0276e-07 prot_Q12887 [extracellular] -> S-[2-carboxy-1-(1H-imidazol-4-yl)ethyl]glutathione [cytosol]
   Genes: COX10

24. (No2) (HMR_5337No2)
   pmet_HMR_5337 [cytosol] + 2.0276e-07 prot_Q4LE39 [extracellular] -> S-[2-carboxy-1-(1H-imidazol-4-yl)ethyl]glutathione [cytosol]
   Genes: ARID4B

25. (No3) (HMR_5337No3)
   pmet_HMR_5337 [cytosol] + 2.0276e-07 prot_Q86SQ9 [extracellular] -> S-[2-carboxy-1-(1H-imidazol-4-yl)ethyl]glutathione [cytosol]
   Genes: DHDDS

26. (No4) (HMR_5337No4)
   pmet_HMR_5337 [cytosol] + 2.0276e-07 prot_Q9Y5Z9 [extracellular] -> S-[2-carboxy-1-(1H-imidazol-4-yl)ethyl]glutathione [cytosol]
   Genes: UBIAD1

27. (No5) (HMR_5337No5)
   pmet_HMR_5337 [cytosol] + 2.0276e-07 prot_Q53H54 [extracellular] -> S-[2-carboxy-1-(1H-imidazol-4-yl)ethyl]glutathione [cytosol]
   Genes: TYW2

28. (reversible) (No2) (HMR_5337_REVNo2)
   2.8935e-08 prot_Q4LE39 [extracellular] + pmet_HMR_5337_REV [cytosol] -> GSH [cytosol] + urocanate [cytosol]
   Genes: ARID4B

29. (reversible) (No3) (HMR_5337_REVNo3)
   2.8935e-08 prot_Q86SQ9 [extracellular] + pmet_HMR_5337_REV [cytosol] -> GSH [cytosol] + urocanate [cytosol]
   Genes: DHDDS

30. (reversible) (No4) (HMR_5337_REVNo4)
   2.8935e-08 prot_Q9Y5Z9 [extracellular] + pmet_HMR_5337_REV [cytosol] -> GSH [cytosol] + urocanate [cytosol]
   Genes: UBIAD1

31. (reversible) (No5) (HMR_5337_REVNo5)
   2.8935e-08 prot_Q53H54 [extracellular] + pmet_HMR_5337_REV [cytosol] -> GSH [cytosol] + urocanate [cytosol]
   Genes: TYW2

32. (reversible) (No2) (HMR_5336_REVNo2)
   1.6614e-07 prot_Q8N6T7 [extracellular] + pmet_HMR_5336_REV [cytosol] -> 2 H+ [cytosol] + H2O [cytosol] + S-[2-carboxy-1-(1H-imidazol-4-yl)ethyl]glutathione [cytosol]
   Genes: SIRT6

33. (reversible) (No3) (HMR_5336_REVNo3)
   1.6614e-07 prot_Q9NUN7 [extracellular] + pmet_HMR_5336_REV [cytosol] -> 2 H+ [cytosol] + H2O [cytosol] + S-[2-carboxy-1-(1H-imidazol-4-yl)ethyl]glutathione [cytosol]
   Genes: ACER3

34. (reversible) (No4) (HMR_5336_REVNo4)
   1.6614e-07 prot_Q96EB6 [extracellular] + pmet_HMR_5336_REV [cytosol] -> 2 H+ [cytosol] + H2O [cytosol] + S-[2-carboxy-1-(1H-imidazol-4-yl)ethyl]glutathione [cytosol]
   Genes: SIRT1

35. (reversible) (No5) (HMR_5336_REVNo5)
   1.6614e-07 prot_Q9NXA8 [extracellular] + pmet_HMR_5336_REV [cytosol] -> 2 H+ [cytosol] + H2O [cytosol] + S-[2-carboxy-1-(1H-imidazol-4-yl)ethyl]glutathione [cytosol]
   Genes: SIRT5

36. (reversible) (No6) (HMR_5336_REVNo6)
   1.6614e-07 prot_Q9Y530 [extracellular] + pmet_HMR_5336_REV [cytosol] -> 2 H+ [cytosol] + H2O [cytosol] + S-[2-carboxy-1-(1H-imidazol-4-yl)ethyl]glutathione [cytosol]
   Genes: OARD1

37. (reversible) (No7) (HMR_5336_REVNo7)
   1.6614e-07 prot_Q9BQ69 [extracellular] + pmet_HMR_5336_REV [cytosol] -> 2 H+ [cytosol] + H2O [cytosol] + S-[2-carboxy-1-(1H-imidazol-4-yl)ethyl]glutathione [cytosol]
   Genes: MACROD1

38. (reversible) (No8) (HMR_5336_REVNo8)
   1.6614e-07 prot_Q02083 [extracellular] + pmet_HMR_5336_REV [cytosol] -> 2 H+ [cytosol] + H2O [cytosol] + S-[2-carboxy-1-(1H-imidazol-4-yl)ethyl]glutathione [cytosol]
   Genes: NAAA

39. (reversible) (No9) (HMR_5336_REVNo9)
   1.6614e-07 prot_Q9NTG7 [extracellular] + pmet_HMR_5336_REV [cytosol] -> 2 H+ [cytosol] + H2O [cytosol] + S-[2-carboxy-1-(1H-imidazol-4-yl)ethyl]glutathione [cytosol]
   Genes: SIRT3

40. (reversible) (No10) (HMR_5336_REVNo10)
   1.6614e-07 prot_Q96HA8 [extracellular] + pmet_HMR_5336_REV [cytosol] -> 2 H+ [cytosol] + H2O [cytosol] + S-[2-carboxy-1-(1H-imidazol-4-yl)ethyl]glutathione [cytosol]
   Genes: NTAQ1

41. (reversible) (No11) (HMR_5336_REVNo11)
   1.6614e-07 prot_Q96AB6 [extracellular] + pmet_HMR_5336_REV [cytosol] -> 2 H+ [cytosol] + H2O [cytosol] + S-[2-carboxy-1-(1H-imidazol-4-yl)ethyl]glutathione [cytosol]
   Genes: NTAN1

42. (reversible) (No12) (HMR_5336_REVNo12)
   1.6614e-07 prot_Q9NRC8 [extracellular] + pmet_HMR_5336_REV [cytosol] -> 2 H+ [cytosol] + H2O [cytosol] + S-[2-carboxy-1-(1H-imidazol-4-yl)ethyl]glutathione [cytosol]
   Genes: SIRT7

43. (arm) (arm_HMR_5338)
   acetyl-CoA + S-[2-carboxy-1-(1H-imidazol-4-yl)ethyl]-L-cysteine -> pmet_HMR_5338  (cytosol)
   Genes: ELOVL5 or ELOVL1 or ELOVL4 or ELOVL6

44. (No1) (HMR_5338No1)
   pmet_HMR_5338 [cytosol] + 7.215e-06 prot_Q9NYP7 [extracellular] -> CoA [cytosol] + H+ [cytosol] + N-acetyl-S-[2-carboxy-1-(1H-imidazol-4-yl)ethyl]-L-cysteine [cytosol]
   Genes: ELOVL5

45. (arm) (arm_HMR_5339)
   H2O + N-acetyl-S-[2-carboxy-1-(1H-imidazol-4-yl)ethyl]-L-cysteine -> pmet_HMR_5339  (cytosol)
   Genes: SIRT2 or SIRT6 or ACER3 or SIRT1 or SIRT5 or OARD1 or MACROD1 or NAAA or SIRT3 or NTAQ1 or NTAN1 or SIRT7

46. (No1) (HMR_5339No1)
   1.6614e-07 prot_Q8IXJ6 [extracellular] + pmet_HMR_5339 [cytosol] -> acetate [cytosol] + S-[2-carboxy-1-(1H-imidazol-4-yl)ethyl]-L-cysteine [cytosol]
   Genes: SIRT2

47. (reversible) (arm) (arm_HMR_5339_REV)
   acetate + S-[2-carboxy-1-(1H-imidazol-4-yl)ethyl]-L-cysteine -> pmet_HMR_5339_REV  (cytosol)
   Genes: SIRT2 or SIRT6 or ACER3 or SIRT1 or SIRT5 or OARD1 or MACROD1 or NAAA or SIRT3 or NTAQ1 or NTAN1 or SIRT7

48. (reversible) (No1) (HMR_5339_REVNo1)
   5.8603e-06 prot_Q8IXJ6 [extracellular] + pmet_HMR_5339_REV [cytosol] -> H2O [cytosol] + N-acetyl-S-[2-carboxy-1-(1H-imidazol-4-yl)ethyl]-L-cysteine [cytosol]
   Genes: SIRT2

49. (reversible) (No2) (HMR_5339_REVNo2)
   5.8603e-06 prot_Q8N6T7 [extracellular] + pmet_HMR_5339_REV [cytosol] -> H2O [cytosol] + N-acetyl-S-[2-carboxy-1-(1H-imidazol-4-yl)ethyl]-L-cysteine [cytosol]
   Genes: SIRT6

50. (reversible) (No3) (HMR_5339_REVNo3)
   5.8603e-06 prot_Q9NUN7 [extracellular] + pmet_HMR_5339_REV [cytosol] -> H2O [cytosol] + N-acetyl-S-[2-carboxy-1-(1H-imidazol-4-yl)ethyl]-L-cysteine [cytosol]
   Genes: ACER3

51. (reversible) (No4) (HMR_5339_REVNo4)
   5.8603e-06 prot_Q96EB6 [extracellular] + pmet_HMR_5339_REV [cytosol] -> H2O [cytosol] + N-acetyl-S-[2-carboxy-1-(1H-imidazol-4-yl)ethyl]-L-cysteine [cytosol]
   Genes: SIRT1

52. (reversible) (No5) (HMR_5339_REVNo5)
   5.8603e-06 prot_Q9NXA8 [extracellular] + pmet_HMR_5339_REV [cytosol] -> H2O [cytosol] + N-acetyl-S-[2-carboxy-1-(1H-imidazol-4-yl)ethyl]-L-cysteine [cytosol]
   Genes: SIRT5

53. (reversible) (No6) (HMR_5339_REVNo6)
   5.8603e-06 prot_Q9Y530 [extracellular] + pmet_HMR_5339_REV [cytosol] -> H2O [cytosol] + N-acetyl-S-[2-carboxy-1-(1H-imidazol-4-yl)ethyl]-L-cysteine [cytosol]
   Genes: OARD1

54. (reversible) (No7) (HMR_5339_REVNo7)
   5.8603e-06 prot_Q9BQ69 [extracellular] + pmet_HMR_5339_REV [cytosol] -> H2O [cytosol] + N-acetyl-S-[2-carboxy-1-(1H-imidazol-4-yl)ethyl]-L-cysteine [cytosol]
   Genes: MACROD1

55. (reversible) (No8) (HMR_5339_REVNo8)
   5.8603e-06 prot_Q02083 [extracellular] + pmet_HMR_5339_REV [cytosol] -> H2O [cytosol] + N-acetyl-S-[2-carboxy-1-(1H-imidazol-4-yl)ethyl]-L-cysteine [cytosol]
   Genes: NAAA

56. (reversible) (No9) (HMR_5339_REVNo9)
   5.8603e-06 prot_Q9NTG7 [extracellular] + pmet_HMR_5339_REV [cytosol] -> H2O [cytosol] + N-acetyl-S-[2-carboxy-1-(1H-imidazol-4-yl)ethyl]-L-cysteine [cytosol]
   Genes: SIRT3

57. (reversible) (No10) (HMR_5339_REVNo10)
   5.8603e-06 prot_Q96HA8 [extracellular] + pmet_HMR_5339_REV [cytosol] -> H2O [cytosol] + N-acetyl-S-[2-carboxy-1-(1H-imidazol-4-yl)ethyl]-L-cysteine [cytosol]
   Genes: NTAQ1

58. (reversible) (No11) (HMR_5339_REVNo11)
   5.8603e-06 prot_Q96AB6 [extracellular] + pmet_HMR_5339_REV [cytosol] -> H2O [cytosol] + N-acetyl-S-[2-carboxy-1-(1H-imidazol-4-yl)ethyl]-L-cysteine [cytosol]
   Genes: NTAN1

59. (reversible) (No12) (HMR_5339_REVNo12)
   5.8603e-06 prot_Q9NRC8 [extracellular] + pmet_HMR_5339_REV [cytosol] -> H2O [cytosol] + N-acetyl-S-[2-carboxy-1-(1H-imidazol-4-yl)ethyl]-L-cysteine [cytosol]
   Genes: SIRT7

60. (arm) (arm_HMR_5340)
   H2O + S-[2-carboxy-1-(1H-imidazol-4-yl)ethyl]-L-cysteine -> pmet_HMR_5340  (cytosol)
   Genes: SIRT2 or SIRT6 or ACER3 or SIRT1 or SIRT5 or OARD1 or MACROD1 or NAAA or SIRT3 or NTAQ1 or NTAN1 or SIRT7

61. (No1) (HMR_5340No1)
   1.6614e-07 prot_Q8IXJ6 [extracellular] + pmet_HMR_5340 [cytosol] -> NH4+ [cytosol] + S-[2-carboxy-1-(1H-imidazol-4-yl)ethyl]-3-thiolactate [cytosol]
   Genes: SIRT2

62. (No2) (HMR_5340No2)
   1.6614e-07 prot_Q8N6T7 [extracellular] + pmet_HMR_5340 [cytosol] -> NH4+ [cytosol] + S-[2-carboxy-1-(1H-imidazol-4-yl)ethyl]-3-thiolactate [cytosol]
   Genes: SIRT6

63. (No3) (HMR_5340No3)
   1.6614e-07 prot_Q9NUN7 [extracellular] + pmet_HMR_5340 [cytosol] -> NH4+ [cytosol] + S-[2-carboxy-1-(1H-imidazol-4-yl)ethyl]-3-thiolactate [cytosol]
   Genes: ACER3

64. (No4) (HMR_5340No4)
   1.6614e-07 prot_Q96EB6 [extracellular] + pmet_HMR_5340 [cytosol] -> NH4+ [cytosol] + S-[2-carboxy-1-(1H-imidazol-4-yl)ethyl]-3-thiolactate [cytosol]
   Genes: SIRT1

65. (No5) (HMR_5340No5)
   1.6614e-07 prot_Q9NXA8 [extracellular] + pmet_HMR_5340 [cytosol] -> NH4+ [cytosol] + S-[2-carboxy-1-(1H-imidazol-4-yl)ethyl]-3-thiolactate [cytosol]
   Genes: SIRT5

66. (No6) (HMR_5340No6)
   1.6614e-07 prot_Q9Y530 [extracellular] + pmet_HMR_5340 [cytosol] -> NH4+ [cytosol] + S-[2-carboxy-1-(1H-imidazol-4-yl)ethyl]-3-thiolactate [cytosol]
   Genes: OARD1

67. (No7) (HMR_5340No7)
   1.6614e-07 prot_Q9BQ69 [extracellular] + pmet_HMR_5340 [cytosol] -> NH4+ [cytosol] + S-[2-carboxy-1-(1H-imidazol-4-yl)ethyl]-3-thiolactate [cytosol]
   Genes: MACROD1

68. (No8) (HMR_5340No8)
   1.6614e-07 prot_Q02083 [extracellular] + pmet_HMR_5340 [cytosol] -> NH4+ [cytosol] + S-[2-carboxy-1-(1H-imidazol-4-yl)ethyl]-3-thiolactate [cytosol]
   Genes: NAAA

69. (No9) (HMR_5340No9)
   1.6614e-07 prot_Q9NTG7 [extracellular] + pmet_HMR_5340 [cytosol] -> NH4+ [cytosol] + S-[2-carboxy-1-(1H-imidazol-4-yl)ethyl]-3-thiolactate [cytosol]
   Genes: SIRT3

70. (No10) (HMR_5340No10)
   1.6614e-07 prot_Q96HA8 [extracellular] + pmet_HMR_5340 [cytosol] -> NH4+ [cytosol] + S-[2-carboxy-1-(1H-imidazol-4-yl)ethyl]-3-thiolactate [cytosol]
   Genes: NTAQ1

71. (No11) (HMR_5340No11)
   1.6614e-07 prot_Q96AB6 [extracellular] + pmet_HMR_5340 [cytosol] -> NH4+ [cytosol] + S-[2-carboxy-1-(1H-imidazol-4-yl)ethyl]-3-thiolactate [cytosol]
   Genes: NTAN1

72. (No12) (HMR_5340No12)
   1.6614e-07 prot_Q9NRC8 [extracellular] + pmet_HMR_5340 [cytosol] -> NH4+ [cytosol] + S-[2-carboxy-1-(1H-imidazol-4-yl)ethyl]-3-thiolactate [cytosol]
   Genes: SIRT7

73. (No2) (HMR_5339No2)
   1.6614e-07 prot_Q8N6T7 [extracellular] + pmet_HMR_5339 [cytosol] -> acetate [cytosol] + S-[2-carboxy-1-(1H-imidazol-4-yl)ethyl]-L-cysteine [cytosol]
   Genes: SIRT6

74. (No3) (HMR_5339No3)
   1.6614e-07 prot_Q9NUN7 [extracellular] + pmet_HMR_5339 [cytosol] -> acetate [cytosol] + S-[2-carboxy-1-(1H-imidazol-4-yl)ethyl]-L-cysteine [cytosol]
   Genes: ACER3

75. (No4) (HMR_5339No4)
   1.6614e-07 prot_Q96EB6 [extracellular] + pmet_HMR_5339 [cytosol] -> acetate [cytosol] + S-[2-carboxy-1-(1H-imidazol-4-yl)ethyl]-L-cysteine [cytosol]
   Genes: SIRT1

76. (No5) (HMR_5339No5)
   1.6614e-07 prot_Q9NXA8 [extracellular] + pmet_HMR_5339 [cytosol] -> acetate [cytosol] + S-[2-carboxy-1-(1H-imidazol-4-yl)ethyl]-L-cysteine [cytosol]
   Genes: SIRT5

77. (No6) (HMR_5339No6)
   1.6614e-07 prot_Q9Y530 [extracellular] + pmet_HMR_5339 [cytosol] -> acetate [cytosol] + S-[2-carboxy-1-(1H-imidazol-4-yl)ethyl]-L-cysteine [cytosol]
   Genes: OARD1

78. (No7) (HMR_5339No7)
   1.6614e-07 prot_Q9BQ69 [extracellular] + pmet_HMR_5339 [cytosol] -> acetate [cytosol] + S-[2-carboxy-1-(1H-imidazol-4-yl)ethyl]-L-cysteine [cytosol]
   Genes: MACROD1

79. (No8) (HMR_5339No8)
   1.6614e-07 prot_Q02083 [extracellular] + pmet_HMR_5339 [cytosol] -> acetate [cytosol] + S-[2-carboxy-1-(1H-imidazol-4-yl)ethyl]-L-cysteine [cytosol]
   Genes: NAAA

80. (No9) (HMR_5339No9)
   1.6614e-07 prot_Q9NTG7 [extracellular] + pmet_HMR_5339 [cytosol] -> acetate [cytosol] + S-[2-carboxy-1-(1H-imidazol-4-yl)ethyl]-L-cysteine [cytosol]
   Genes: SIRT3

81. (No10) (HMR_5339No10)
   1.6614e-07 prot_Q96HA8 [extracellular] + pmet_HMR_5339 [cytosol] -> acetate [cytosol] + S-[2-carboxy-1-(1H-imidazol-4-yl)ethyl]-L-cysteine [cytosol]
   Genes: NTAQ1

82. (No11) (HMR_5339No11)
   1.6614e-07 prot_Q96AB6 [extracellular] + pmet_HMR_5339 [cytosol] -> acetate [cytosol] + S-[2-carboxy-1-(1H-imidazol-4-yl)ethyl]-L-cysteine [cytosol]
   Genes: NTAN1

83. (No12) (HMR_5339No12)
   1.6614e-07 prot_Q9NRC8 [extracellular] + pmet_HMR_5339 [cytosol] -> acetate [cytosol] + S-[2-carboxy-1-(1H-imidazol-4-yl)ethyl]-L-cysteine [cytosol]
   Genes: SIRT7

84. (No2) (HMR_5338No2)
   pmet_HMR_5338 [cytosol] + 7.215e-06 prot_Q9BW60 [extracellular] -> CoA [cytosol] + H+ [cytosol] + N-acetyl-S-[2-carboxy-1-(1H-imidazol-4-yl)ethyl]-L-cysteine [cytosol]
   Genes: ELOVL1

85. (No3) (HMR_5338No3)
   pmet_HMR_5338 [cytosol] + 7.215e-06 prot_Q9GZR5 [extracellular] -> CoA [cytosol] + H+ [cytosol] + N-acetyl-S-[2-carboxy-1-(1H-imidazol-4-yl)ethyl]-L-cysteine [cytosol]
   Genes: ELOVL4

86. (No4) (HMR_5338No4)
   pmet_HMR_5338 [cytosol] + 7.215e-06 prot_Q9H5J4 [extracellular] -> CoA [cytosol] + H+ [cytosol] + N-acetyl-S-[2-carboxy-1-(1H-imidazol-4-yl)ethyl]-L-cysteine [cytosol]
   Genes: ELOVL6

87. (No2) (HMR_5336No2)
   pmet_HMR_5336 [cytosol] + 1.6614e-07 prot_Q8N6T7 [extracellular] -> glutamate [cytosol] + glycine [cytosol] + S-[2-carboxy-1-(1H-imidazol-4-yl)ethyl]-L-cysteine [cytosol]
   Genes: SIRT6

88. (No3) (HMR_5336No3)
   pmet_HMR_5336 [cytosol] + 1.6614e-07 prot_Q9NUN7 [extracellular] -> glutamate [cytosol] + glycine [cytosol] + S-[2-carboxy-1-(1H-imidazol-4-yl)ethyl]-L-cysteine [cytosol]
   Genes: ACER3

89. (No4) (HMR_5336No4)
   pmet_HMR_5336 [cytosol] + 1.6614e-07 prot_Q96EB6 [extracellular] -> glutamate [cytosol] + glycine [cytosol] + S-[2-carboxy-1-(1H-imidazol-4-yl)ethyl]-L-cysteine [cytosol]
   Genes: SIRT1

90. (No5) (HMR_5336No5)
   pmet_HMR_5336 [cytosol] + 1.6614e-07 prot_Q9NXA8 [extracellular] -> glutamate [cytosol] + glycine [cytosol] + S-[2-carboxy-1-(1H-imidazol-4-yl)ethyl]-L-cysteine [cytosol]
   Genes: SIRT5

91. (No6) (HMR_5336No6)
   pmet_HMR_5336 [cytosol] + 1.6614e-07 prot_Q9Y530 [extracellular] -> glutamate [cytosol] + glycine [cytosol] + S-[2-carboxy-1-(1H-imidazol-4-yl)ethyl]-L-cysteine [cytosol]
   Genes: OARD1

92. (No7) (HMR_5336No7)
   pmet_HMR_5336 [cytosol] + 1.6614e-07 prot_Q9BQ69 [extracellular] -> glutamate [cytosol] + glycine [cytosol] + S-[2-carboxy-1-(1H-imidazol-4-yl)ethyl]-L-cysteine [cytosol]
   Genes: MACROD1

93. (No8) (HMR_5336No8)
   pmet_HMR_5336 [cytosol] + 1.6614e-07 prot_Q02083 [extracellular] -> glutamate [cytosol] + glycine [cytosol] + S-[2-carboxy-1-(1H-imidazol-4-yl)ethyl]-L-cysteine [cytosol]
   Genes: NAAA

94. (No9) (HMR_5336No9)
   pmet_HMR_5336 [cytosol] + 1.6614e-07 prot_Q9NTG7 [extracellular] -> glutamate [cytosol] + glycine [cytosol] + S-[2-carboxy-1-(1H-imidazol-4-yl)ethyl]-L-cysteine [cytosol]
   Genes: SIRT3

95. (No10) (HMR_5336No10)
   pmet_HMR_5336 [cytosol] + 1.6614e-07 prot_Q96HA8 [extracellular] -> glutamate [cytosol] + glycine [cytosol] + S-[2-carboxy-1-(1H-imidazol-4-yl)ethyl]-L-cysteine [cytosol]
   Genes: NTAQ1

96. (No11) (HMR_5336No11)
   pmet_HMR_5336 [cytosol] + 1.6614e-07 prot_Q96AB6 [extracellular] -> glutamate [cytosol] + glycine [cytosol] + S-[2-carboxy-1-(1H-imidazol-4-yl)ethyl]-L-cysteine [cytosol]
   Genes: NTAN1

97. (No12) (HMR_5336No12)
   pmet_HMR_5336 [cytosol] + 1.6614e-07 prot_Q9NRC8 [extracellular] -> glutamate [cytosol] + glycine [cytosol] + S-[2-carboxy-1-(1H-imidazol-4-yl)ethyl]-L-cysteine [cytosol]
   Genes: SIRT7

Genes: DDC, HNMT, AOC2, ALDH3B1, ALDH1A3, SIRT2, SIRT6, ACER3, SIRT1, SIRT5, OARD1, MACROD1, NAAA, SIRT3, NTAQ1, NTAN1, SIRT7, COX10, ARID4B, DHDDS, UBIAD1, TYW2, ELOVL5, ELOVL1, ELOVL4, ELOVL6, ALDH3A2, ALDH1B1, ALDH9A1, ALDH7A1